One subsystem of 450.90 (emmamglass/PATHGENN), a genome-scale metabolic model of Legionella longbeachae: 3 reactions and 10 genes.
The model file names no subsystems; reactions are grouped by the subsystem or pathway that their identifiers have in BiGG, VMH, KEGG or MetaCyc, so a group may be only a fragment of its pathway.
Identifiers like llo:LLO_3166 are KEGG genes, often of other species, which seem to stand in for this genome's matching genes.

1. 4-epimerase, EC 5.1.3.2
   UDP-glucose <=> UDP-galactose  (cytosol)
   Genes: llo:LLO_3166 or llo:LLO_0382 or plv:ERIC2_c29000 or raq:Rahaq2_0606 or vpi:BW732_01915 or mtho:MOTHE_c06240 or llo:LLO_3172

2. ATP:D-tagatose-6-phosphate 1-phosphotransferase, EC 2.7.1.11, 2.7.1.144, 2.7.1.56
   D-Tagatose 6-phosphate + ATP <=> D-Tagatose 1,6-biphosphate + ADP + H+  (cytosol)
   Genes: llo:LLO_1234

3. Lactose galactohydrolase, EC 3.2.1.108
   beta-Lactose + H2O <=> beta D-Galactose + ALPHA-D-GLUCOSE  (cytosol)
   Genes: para:BTO02_30470 or sur:STAUR_1759

Subsystem: Galactose metabolism